Starch and sucrose metabolism in an organism or community that the file does not name
Subsystem of bin49.fa_assembly.RAST.mdl (vicru93/Community-scale-metabolic-modelling-in-AD), a genome-scale metabolic model of an organism or community that the file does not name. It holds 7 reactions and 8 genes.
The model file names no subsystems; reactions are grouped by the subsystem or pathway that their identifiers have in BiGG, VMH, KEGG or MetaCyc, so a group may be only a fragment of its pathway.

- Phosphate + Maltose <=> D-Glucose + beta-D-Glucose 1-phosphate in the cytosol. Maltose:phosphate 1-beta-D-glucosyltransferase (EC 2.4.1.8), encoded by bin49.fa_assembly.RAST.CDS.883_mRNA and bin49.fa_assembly.RAST.CDS.883.
- Maltose + Maltotetraose <=> D-Glucose + Maltopentaose in the cytosol. Amylomaltase (maltotetraose) (EC 2.4.1.8, 4.2.1.131, 3.2.1.20, 2.4.1.25), encoded by bin49.fa_assembly.RAST.CDS.2209 and bin49.fa_assembly.RAST.CDS.2209_mRNA.
- Phosphate + TRHL <=> D-Glucose + beta-D-Glucose 1-phosphate in the cytosol. alpha,alpha-Trehalose:orthophosphate beta-D-glucosyltransferase (EC 2.4.1.64), encoded by bin49.fa_assembly.RAST.CDS.883_mRNA and bin49.fa_assembly.RAST.CDS.883.
- Maltose + Maltopentaose <=> D-Glucose + Maltohexaose in the cytosol. Amylomaltase (maltopentaose) (EC 2.4.1.8, 4.2.1.131, 3.2.1.20, 2.4.1.25), encoded by bin49.fa_assembly.RAST.CDS.2209 and bin49.fa_assembly.RAST.CDS.2209_mRNA.
- Maltose + Amylotriose <=> D-Glucose + Maltotetraose in the cytosol. Amylomaltase (maltotriose) (EC 2.4.1.8, 4.2.1.131, 3.2.1.20, 2.4.1.25), encoded by bin49.fa_assembly.RAST.CDS.2209 and bin49.fa_assembly.RAST.CDS.2209_mRNA.
- Phosphate + CELB <=> D-Glucose + Glucose-1-phosphate in the cytosol. cellobiose:phosphate alpha-D-glucosyltransferase (EC 2.4.1.20), encoded by bin49.fa_assembly.RAST.CDS.2419_mRNA and bin49.fa_assembly.RAST.CDS.2419.
- H2O + Trehalose 6-phosphate => Phosphate + TRHL in the cytosol. Trehalose-6-phosphate phosphohydrolase (EC 3.1.3.12), encoded by bin49.fa_assembly.RAST.CDS.834 and bin49.fa_assembly.RAST.CDS.834_mRNA.